EMBL GEMs Capnocytophaga ochracea DSM 7271: Lipids
Organism: Capnocytophaga ochracea DSM 7271
4 reactions and 1 gene.
The model file names no subsystems; reactions are grouped by the subsystem or pathway that their identifiers have in BiGG, VMH, KEGG or MetaCyc, so a group may be only a fragment of its pathway.

- Acetyl-CoA + Decanoyl CoA <=> 3-Oxododecanoyl-CoA + CoA in the cytosol. Acetyl CoA C acyltransferase  decanoyl CoA (EC 2.3.1.16), no gene assigned.
- Acetyl-CoA + Dodecanoyl CoA n C120CoA <=> 3-Oxotetradecanoyl-CoA + CoA in the cytosol. Acetyl CoA C acyltransferase  dodecanoyl CoA, no gene assigned.
- NAD+ + Decanoyl CoA <=> Trans-Dec-2-enoyl-CoA + H+ + NADH in the cytosol. Acyl CoA dehydrogenase  decanoyl CoA (EC 1.1.1, 1.3.99.3), encoded by COCH_RS03690 [WP_015781992_1].
- NAD+ + Dodecanoyl CoA n C120CoA <=> H+ + NADH + Trans Dodec 2 enoyl CoA in the cytosol. Acyl CoA dehydrogenase  dodecanoyl CoA, encoded by COCH_RS03690 [WP_015781992_1].